One subsystem of SRR9222356.asm1 (Gibbons-Lab/2021_microbiome_course_data), a genome-scale metabolic model of an organism or community that the file does not name: 3 reactions and 1 gene.
The model file names no subsystems; reactions are grouped by the subsystem or pathway that their identifiers have in BiGG, VMH, KEGG or MetaCyc, so a group may be only a fragment of its pathway.

1. 2-dehydropantoate formaldehyde-lyase (3-methyl-2-oxobutanoate-forming), EC 2.1.2.11, 4.1.2.12
   2-Dehydropantoate <-> 3-Methyl-2-oxobutanoate + Formaldehyde  (cytosol)

2. ACPPD
   H2O + Holo[acp] -> Apo[acp] + 2 H+ + Pantetheine 4'-phosphate  (cytosol)
   Genes: k79_5_70

3. HACPS
   Apo[acp] + Coenzyme A -> Holo[acp] + Adenosine 3',5'-bisphosphate  (cytosol)

Subsystem: Pantothenate and CoA biosynthesis